A KEGG organism pathway
Organism: Bacillus velezensis UCMB5033 (Prokaryotes > Bacteria > Bacilli > Bacillus)
Projected from a reference pathway through KEGG orthologs, so not all of it need apply to this organism.

Reaction sequence 1
1) D-Glucose 1-phosphate => dTDP-glucose. dTTP + D-Glucose 1-phosphate <=> Diphosphate + dTDP-glucose (R02328, EC 2.7.7.24). Catalysed by glucose-1-phosphate thymidylyltransferase: spsI (RBAU_3643).
2) dTDP-glucose => dTDP-4-oxo-6-deoxy-D-glucose. dTDP-glucose <=> dTDP-4-oxo-6-deoxy-D-glucose + H2O (R06513, EC 4.2.1.46). Catalysed by dTDP-glucose 4,6-dehydratase: spsJ (RBAU_3642).
3) dTDP-4-oxo-6-deoxy-D-glucose <=> dTDP-4-dehydro-beta-L-rhamnose (R06514, EC 5.1.3.13). Catalysed by dTDP-4-dehydrorhamnose 3,5-epimerase: spsL (RBAU_3640).
4) dTDP-4-dehydro-beta-L-rhamnose => dTDP-L-rhamnose. dTDP-L-rhamnose + NADP+ <=> dTDP-4-dehydro-beta-L-rhamnose + NADPH + H+ (R02777, EC 1.1.1.133). Catalysed by dTDP-4-dehydrorhamnose reductase: spsK (RBAU_3641).

Further reactions
- D-Glucose 1-phosphate <=> D-Glucose 6-phosphate (R08639, EC 5.4.2.2). Catalysed by phosphoglucomutase: pgcA (RBAU_0920).
- 1D-myo-Inositol 3-phosphate => myo-Inositol. 1D-myo-Inositol 3-phosphate + H2O <=> myo-Inositol + Orthophosphate (R01187, EC 3.1.3.25). Catalysed by myo-inositol-1(or 4)-monophosphatase: RBAU_0175, suhB (RBAU_1434).
- myo-Inositol => 2,4,6/3,5-Pentahydroxycyclohexanone. myo-Inositol + NAD+ <=> 2,4,6/3,5-Pentahydroxycyclohexanone + NADH + H+ (R01183, EC 1.1.1.18). Catalysed by myo-inositol 2-dehydrogenase / D-chiro-inositol 1-dehydrogenase: iolG (RBAU_3799).
- D-Glucose => D-Glucose 6-phosphate. ATP + D-Glucose <=> ADP + D-Glucose 6-phosphate (R00299, EC 2.7.1.2). Catalysed by glucokinase: glcK (RBAU_2452).

Name of this pathway: Streptomycin biosynthesis - Bacillus velezensis UCMB5033
KEGG pathway bama00521
Class: Metabolism > Biosynthesis of other secondary metabolites

Modules complete in this genome
- dTDP-L-Rha biosynthesis, Glc-1P => dTDP-L-Rha (M00793)
